O-Antigen repeat unit biosynthesis - Corynebacterium pseudotuberculosis C231
KEGG pathway cpq00542
Organism: Corynebacterium pseudotuberculosis C231 (Prokaryotes > Bacteria > Actinomycetota > Corynebacterium)
Derived from the reference map by orthology, which does not show that the pathway is active here.
Class: Metabolism > Glycan biosynthesis and metabolism

Genes:
* CPC231_04230: undecaprenyl-phosphate alpha-N-acetylglucosaminyl 1-phosphate transferase [K02851; EC 2.7.8.33, 2.7.8.35]
